Pathway: Phosphonate and phosphinate metabolism - Brucella abortus BDW
KEGG pathway babb00440
Organism: Brucella abortus BDW (Prokaryotes > Bacteria > Alphaproteobacteria > Brucella)
Projected from a reference pathway through KEGG orthologs, so not all of it need apply to this organism.
Class: Metabolism > Metabolism of other amino acids

## Reactions
alpha-D-Ribose 1-methylphosphonate 5-triphosphate => alpha-D-Ribose 1-methylphosphonate 5-phosphate. alpha-D-Ribose 1-methylphosphonate 5-triphosphate + H2O <=> alpha-D-Ribose 1-methylphosphonate 5-phosphate + Diphosphate (R10186, EC 3.6.1.63). Catalysed by alpha-D-ribose 1-methylphosphonate 5-triphosphate diphosphatase: phnM (DK48_1245).
alpha-D-Ribose 1,2-cyclic phosphate 5-phosphate => D-Ribose 1,5-bisphosphate. alpha-D-Ribose 1,2-cyclic phosphate 5-phosphate + H2O <=> D-Ribose 1,5-bisphosphate (R10205, EC 3.1.4.55). Catalysed by phosphoribosyl 1,2-cyclic phosphate phosphodiesterase: DK48_1115.
